Inositol phosphate metabolism - Hydrogenophaga sp. BPS33
KEGG pathway hyn00562
Organism: Hydrogenophaga sp. BPS33 (Prokaryotes > Bacteria > Betaproteobacteria > Hydrogenophaga)
The steps and any description are KEGG's general ones. This genome's genes are matched to them by orthology.
Class: Metabolism > Carbohydrate metabolism

## Reactions
  1D-myo-Inositol 3-phosphate => myo-Inositol. 1D-myo-Inositol 3-phosphate + H2O <=> myo-Inositol + Orthophosphate (R01187, EC 3.1.3.25). Catalysed by myo-inositol-1(or 4)-monophosphatase: F9K07_11120.
  Inositol 1-phosphate => myo-Inositol. Inositol 1-phosphate + H2O <=> myo-Inositol + Orthophosphate (R01185, EC 3.1.3.25). Catalysed by myo-inositol-1(or 4)-monophosphatase: F9K07_11120.
  3-Oxopropanoate => Acetyl-CoA. 3-Oxopropanoate + CoA + NAD+ <=> Acetyl-CoA + CO2 + NADH + H+ (R00705, EC 1.2.1.18, 1.2.1.27). Catalysed by malonate-semialdehyde dehydrogenase (acetylating) / methylmalonate-semialdehyde dehydrogenase: F9K07_01720.
  3-Oxopropanoate => Acetyl-CoA. 3-Oxopropanoate + CoA + NADP+ <=> Acetyl-CoA + CO2 + NADPH + H+ (R00706, EC 1.2.1.18). Catalysed by malonate-semialdehyde dehydrogenase (acetylating) / methylmalonate-semialdehyde dehydrogenase: F9K07_01720.
  Glycerone phosphate => D-Glyceraldehyde 3-phosphate. D-Glyceraldehyde 3-phosphate <=> Glycerone phosphate (R01015, EC 5.3.1.1). Catalysed by triosephosphate isomerase (TIM): F9K07_11270.
  myo-Inositol 4-phosphate => myo-Inositol. myo-Inositol 4-phosphate + H2O <=> myo-Inositol + Orthophosphate (R01186, EC 3.1.3.25). Catalysed by myo-inositol-1(or 4)-monophosphatase: F9K07_11120.
